AGORA2 Enterobacter aerogenes EA1509E: Squalene and cholesterol synthesis
Organism: Enterobacter aerogenes EA1509E
4 reactions and 7 genes.

1. Diphosphomevalonate Decarboxylase, Cytosol (DPMVDc)
   (R)-5-Diphosphomevalonate + ATP => ADP + CO2 + Isopentenyl diphosphate + phosphate  (cytosol)
   Genes: WP_015368812.1

2. Isopentenyl-Diphosphate D-Isomerase (IPDDI), EC 5.3.3.2
   Isopentenyl diphosphate <=> Dimethylallyl diphosphate  (cytosol)
   Genes: EAEROS_RS23450 or WP_015369799.1

3. (2E,6E)-farnesyl-diphosphate diphosphate-lyase(alpha-farnesene-forming) (FDPDPL)
   Farnesyl diphosphate <=> alpha-Farnesene + Diphosphate  (cytosol)
   Genes: EAEROS_RS01465 or WP_015365541.1

4. Mevalonate Kinase (ATP) Cytosol (MEVK1c)
   ATP + (R)-mevalonate => (R)-5-phosphonatomevalonate(3-) + ADP + H+  (cytosol)
   Genes: WP_015368015.1 or EAEROS_RS10630

Genes: WP_015368812.1, EAEROS_RS01465, WP_015365541.1, EAEROS_RS23450, WP_015369799.1, WP_015368015.1, EAEROS_RS10630